Fatty acid oxidation in Homo sapiens (part 2 of 8)
Subsystem of Model Exported from COBRA Toolbox (h-escoffier/MetabolicMediaLibrary), a genome-scale metabolic model of Homo sapiens. It holds 1146 reactions and 94 genes.

154. Carnitine O-Acetyltransferase (CSNATr), EC 2.3.1.7
   Acetyl Coenzyme A + L-Carnitine ⇌ CoA + O-Acetylcarnitine  (cytoplasm)
   Genes: CRAT
   Evidence: PMID 11257506, 7829107

155. Carnitine O-Palmitoyltransferase (DCSPTN1CPT1), EC 2.3.1.21
   L-Carnitine + (4Z,7Z,10Z,13Z,16Z)-Docosapentaenoyl Coenzyme A ⇌ CoA + 4Z,7Z,10Z,13Z,16Z-Docosapentaenoylcarnitine  (cytoplasm)
   Genes: CPT1B or CPT1B or CPT1B or CPT1C or CPT1A or CPT1B

156. Transport into the Mitochondria (Carnitine) (DCSPTN1CRNt)
   4Z,7Z,10Z,13Z,16Z-Docosapentaenoylcarnitine [cytoplasm] ⇌ 4Z,7Z,10Z,13Z,16Z-Docosapentaenoylcarnitine [mitochondrion]
   Genes: SLC25A20

157. Carnitine O-Palmitoyltransferase (DLNLCGCPT1), EC 2.3.1.21
   L-Carnitine + Dihomo-Gamma-Linolenyl Coenzyme A ⇌ CoA + 8Z,11Z,14Z-Eicosatrienoylcarnitine  (cytoplasm)
   Genes: CPT1B or CPT1B or CPT1B or CPT1C or CPT1A or CPT1B

158. Transport into the Mitochondria (Carnitine) (DLNLCGCRNt)
   8Z,11Z,14Z-Eicosatrienoylcarnitine [cytoplasm] ⇌ 8Z,11Z,14Z-Eicosatrienoylcarnitine [mitochondrion]
   Genes: SLC25A20

159. Carnitine Fatty-Acyl Transferase (DMHPTCRNCPT1), EC 2.3.1.21
   L-Carnitine + 2,6 Dimethylheptanoyl Coenzyme A ⇌ CoA + 2,6 Dimethylheptanoyl Carnitine  (cytoplasm)
   Evidence: PMID 9819701
   Note: made reversible since Keq ~ 0.6. dmhptcoa is a special case because its biochemical fate has not be elucidated. NJ

160. Transport of 2, 6 Dimethylheptanoyl Carnitine, Mitochondrial (DMHPTCRNt)
   2,6 Dimethylheptanoyl Carnitine [cytoplasm] ⇌ 2,6 Dimethylheptanoyl Carnitine [mitochondrion]
   Note: dmhptcoa is 'special' because its biochemical fat isn't known NJ

161. Dmnoncoacrncpt1 (DMNONCOACRNCPT1), EC 1.5.99.2
   L-Carnitine + 4,8 Dimethylnonanoyl Coenzyme A ⇌ CoA + 4,8-Dimethylnonanoyl Carnitine  (cytoplasm)
   Evidence: PMID 9299016, 9819701

162. 4, 8 Dimethylnonanoyl Carnitine Transport, Mitochondrial (DMNONCRNt)
   4,8-Dimethylnonanoyl Carnitine [cytoplasm] ⇌ 4,8-Dimethylnonanoyl Carnitine [mitochondrion]
   Evidence: PMID 9299016, 9819701

163. Carnitine O-Palmitoyltransferase (EICOSTETCPT1), EC 2.3.1.21
   L-Carnitine + (8Z,11Z,14Z,17Z)-Eicosatetraenoyl Coenzyme A ⇌ CoA + 8Z,11Z,14Z,17Z-Eicosatetraenoylcarnitine  (cytoplasm)
   Genes: CPT1B or CPT1B or CPT1B or CPT1C or CPT1A or CPT1B

164. Transport of 8Z,11Z,14Z,17Z-Eicosatetraenoylcarnitine, Mitochondrial (EICOSTETCRNt)
   8Z,11Z,14Z,17Z-Eicosatetraenoylcarnitine [cytoplasm] ⇌ 8Z,11Z,14Z,17Z-Eicosatetraenoylcarnitine [mitochondrion]
   Genes: SLC25A20

165. Carnitine O-Palmitoyltransferase (ELAIDCPT1), EC 2.3.1.21
   L-Carnitine + (2E)-Octadecenoyl Coenzyme A ⇌ CoA + Elaidic carnitine  (cytoplasm)
   Genes: CPT1B or CPT1B or CPT1B or CPT1C or CPT1A or CPT1B

166. Transport of (9E)-Octadecenoylcarnitine, Mitochondrial (ELAIDCRNt)
   Elaidic carnitine [cytoplasm] ⇌ Elaidic carnitine [mitochondrion]
   Genes: SLC25A20

167. Carnitine O-Palmitoyltransferase (HMR_2666), EC 2.3.1.21
   L-Carnitine + 9E-Octadecenoic Acid ⇌ CoA + Elaidic carnitine  (cytoplasm)
   Genes: CPT1A or CPT1C or CPT1B

168. Carnitine O-Palmitoyltransferase (HEXCCPT1), EC 2.3.1.21
   L-Carnitine + Hexacosanoyl Coenzyme A ⇌ CoA + Hexacosanoylcarnitine  (cytoplasm)
   Genes: CPT1B or CPT1B or CPT1B or CPT1C or CPT1A or CPT1B

169. Transport into the Mitochondria (Carnitine) (HEXCCRNt)
   Hexacosanoylcarnitine [cytoplasm] ⇌ Hexacosanoylcarnitine [mitochondrion]
   Genes: SLC25A20

170. Carnitine Fatty-Acyl Transferase (HPDCACRNCPT1), EC 2.3.1.21
   L-Carnitine + Heptadecanoyl Coenzyme A ⇌ CoA + Heptadecanoylcarnitine  (cytoplasm)
   Genes: CPT1B or CPT1B or CPT1A or CPT1C or CPT1B
   Evidence: PMID 1988962

171. Heptadecanoate Transport into the Mitochondria (HPDCACRNt)
   Heptadecanoylcarnitine [cytoplasm] ⇌ Heptadecanoylcarnitine [mitochondrion]
   Genes: SLC25A20
   Evidence: PMID 14598172

172. Carnitine O-Palmitoyltransferase (LGNCCPT1), EC 2.3.1.21
   L-Carnitine + Tetracosanoyl Coenzyme A ⇌ CoA + Tetracosanoylcarnitine  (cytoplasm)
   Genes: CPT1B or CPT1B or CPT1B or CPT1C or CPT1A or CPT1B

173. Transport into the Mitochondria (Carnitine) (LGNCCRNt)
   Tetracosanoylcarnitine [cytoplasm] ⇌ Tetracosanoylcarnitine [mitochondrion]
   Genes: SLC25A20

174. Carnitine O-Palmitoyltransferase (LNELDCCPT1), EC 2.3.1.21
   L-Carnitine + (6Z,9Z)-Octadecadienoyl Coenzyme A ⇌ CoA + 6Z,9Z-Octadecadienoylcarnitine  (cytoplasm)
   Genes: CPT1B or CPT1B or CPT1B or CPT1C or CPT1A or CPT1B

175. Transport into the Mitochondria (Carnitine) (LNELDCCRNt)
   6Z,9Z-Octadecadienoylcarnitine [cytoplasm] ⇌ 6Z,9Z-Octadecadienoylcarnitine [mitochondrion]
   Genes: SLC25A20

176. Carnitine O-Palmitoyltransferase (LNLCCPT1), EC 2.3.1.21
   L-Carnitine + Linoleic Coenzyme A ⇌ CoA + Linoleyl Carnitine  (cytoplasm)
   Genes: CPT1B or CPT1B or CPT1B or CPT1C or CPT1A or CPT1B

177. Transport into the Mitochondria (Carnitine) (LNLCCRNt)
   Linoleyl Carnitine [cytoplasm] ⇌ Linoleyl Carnitine [mitochondrion]
   Genes: SLC25A20

178. Carnitine Transferase (LNLCCPT2rbc)
   CoA + Linoleyl Carnitine ⇌ L-Carnitine + Linoleic Coenzyme A  (cytoplasm)
   Evidence: PMID 21749716
   Note: taken from RBC model

179. Carnitine O-Palmitoyltransferase (LNLNCACPT1), EC 2.3.1.21
   L-Carnitine + Alpha-Linolenoyl Coenzyme A ⇌ CoA + Alpha-Linolenyl Carnitine  (cytoplasm)
   Genes: CPT1B or CPT1B or CPT1B or CPT1C or CPT1A or CPT1B

180. Transport into the Mitochondria (Carnitine) (LNLNCACRNt)
   Alpha-Linolenyl Carnitine [cytoplasm] ⇌ Alpha-Linolenyl Carnitine [mitochondrion]
   Genes: SLC25A20

181. Carnitine O-Palmitoyltransferase (LNLNCGCPT1), EC 2.3.1.21
   L-Carnitine + Gamma-Linolenoyl Coenzyme A ⇌ CoA + Gamma-Linolenoylcarnitine  (cytoplasm)
   Genes: CPT1B or CPT1B or CPT1B or CPT1C or CPT1A or CPT1B

182. Transport into the Mitochondria (Carnitine) (LNLNCGCRNt)
   Gamma-Linolenoylcarnitine [cytoplasm] ⇌ Gamma-Linolenoylcarnitine [mitochondrion]
   Genes: SLC25A20

183. Carnitine O-Palmitoyltransferase (NRVNCCPT1), EC 2.3.1.21
   L-Carnitine + Cis-15-Tetracosenoyl Coenzyme A ⇌ CoA + 15Z-Tetracosenoylcarnitine  (cytoplasm)
   Genes: CPT1B or CPT1B or CPT1B or CPT1C or CPT1A or CPT1B

184. Transport into the Mitochondria (Carnitine) (NRVNCCRNt)
   15Z-Tetracosenoylcarnitine [cytoplasm] ⇌ 15Z-Tetracosenoylcarnitine [mitochondrion]
   Genes: SLC25A20

185. Carnitine Fatty-Acyl Transferase (PTDCACRNCPT1), EC 2.3.1.21
   L-Carnitine + Pentadecanoyl Coenzyme A ⇌ CoA + Pentadecanoylcarnitine  (cytoplasm)
   Genes: CPT1B or CPT1B or CPT1B or CPT1A or CPT1C or CPT1B
   Evidence: PMID 1988962

186. Pentadecanoate Transport into the Mitochondria (PTDCACRNt)
   Pentadecanoylcarnitine [cytoplasm] ⇌ Pentadecanoylcarnitine [mitochondrion]
   Genes: SLC25A20
   Evidence: PMID 14598172

187. Carnitine Fatty-Acyl Transferase (RTOTAL2CRNCPT1), EC 2.3.1.21
   L-Carnitine + R Total 2 Coenzyme A ⇌ CoA + R Total 2 Carnitine  (cytoplasm)
   Genes: CPT1B or CPT1B or CPT1B or CPT1A or CPT1C or CPT1B
   Evidence: PMID 1988962

188. R Group Transport into the Mitochondria (RTOTAL2CRNt)
   R Total 2 Carnitine [cytoplasm] ⇌ R Total 2 Carnitine [mitochondrion]
   Genes: SLC25A20
   Evidence: PMID 14598172

189. Carnitine Fatty-Acyl Transferase (RTOTAL3CRNCPT1), EC 2.3.1.21
   L-Carnitine + R Total 3 Coenzyme A ⇌ CoA + R Total 3 Carnitine  (cytoplasm)
   Genes: CPT1B or CPT1B or CPT1B or CPT1A or CPT1C or CPT1B
   Evidence: PMID 1988962

190. R Group Transport into the Mitochondria (RTOTAL3CRNt)
   R Total 3 Carnitine [cytoplasm] ⇌ R Total 3 Carnitine [mitochondrion]
   Genes: SLC25A20
   Evidence: PMID 14598172

191. Carnitine Fatty-Acyl Transferase (RTOTALCRNCPT1), EC 2.3.1.21
   L-Carnitine + R Total Coenzyme A ⇌ CoA + R Total Carnitine  (cytoplasm)
   Genes: CPT1B or CPT1B or CPT1B or CPT1A or CPT1C or CPT1B
   Evidence: PMID 1988962

192. R Group Transport into the Mitochondria (RTOTALCRNt)
   R Total Carnitine [cytoplasm] ⇌ R Total Carnitine [mitochondrion]
   Genes: SLC25A20
   Evidence: PMID 14598172

193. Carnitine O-Palmitoyltransferase (STRDNCCPT1), EC 2.3.1.21
   L-Carnitine + Stearidonoyl Coenzyme A ⇌ CoA + 6Z,9Z,12Z,15Z-Octadecatetraenoylcarnitine  (cytoplasm)
   Genes: CPT1B or CPT1B or CPT1B or CPT1C or CPT1A or CPT1B

194. Transport into the Mitochondria (Carnitine) (STRDNCCRNt)
   6Z,9Z,12Z,15Z-Octadecatetraenoylcarnitine [cytoplasm] ⇌ 6Z,9Z,12Z,15Z-Octadecatetraenoylcarnitine [mitochondrion]
   Genes: SLC25A20

195. Carnitine O-Palmitoyltransferase (TETPENT3CPT1), EC 2.3.1.21
   L-Carnitine + (9Z,12Z,15Z,18Z,21Z)-Tetracosapentaenoyl Coenzyme A ⇌ CoA + 9Z,12Z,15Z,18Z,21Z-Tetracosapentaenoylcarnitine  (cytoplasm)
   Genes: CPT1B or CPT1B or CPT1B or CPT1C or CPT1A or CPT1B

196. Transport into the Mitochondria (Carnitine) (TETPENT3CRNt)
   9Z,12Z,15Z,18Z,21Z-Tetracosapentaenoylcarnitine [cytoplasm] ⇌ 9Z,12Z,15Z,18Z,21Z-Tetracosapentaenoylcarnitine [mitochondrion]
   Genes: SLC25A20

197. Carnitine O-Palmitoyltransferase (TETPENT6CPT1), EC 2.3.1.21
   L-Carnitine + Tetracosa-6,9,12,15,18-All-Cis-Pentaenoyl Coenzyme A ⇌ CoA + 6Z,9Z,12Z,15Z,18Z-Tetracosapentaenoylcarnitine  (cytoplasm)
   Genes: CPT1B or CPT1B or CPT1B or CPT1C or CPT1A or CPT1B

198. Transport into the Mitochondria (Carnitine) (TETPENT6CRNt)
   6Z,9Z,12Z,15Z,18Z-Tetracosapentaenoylcarnitine [cytoplasm] ⇌ 6Z,9Z,12Z,15Z,18Z-Tetracosapentaenoylcarnitine [mitochondrion]
   Genes: SLC25A20

199. Carnitine O-Palmitoyltransferase (TETTET6CPT1), EC 2.3.1.21
   L-Carnitine + (9Z,12Z,15Z,18Z)-Tetracosatetraenoyl Coenzyme A ⇌ CoA + 9Z,12Z,15Z,18Z-Tetracosatetraenoylcarnitine  (cytoplasm)
   Genes: CPT1B or CPT1B or CPT1B or CPT1C or CPT1A or CPT1B

200. Transport into the Mitochondria (Carnitine) (TETTET6CRNt)
   9Z,12Z,15Z,18Z-Tetracosatetraenoylcarnitine [cytoplasm] ⇌ 9Z,12Z,15Z,18Z-Tetracosatetraenoylcarnitine [mitochondrion]
   Genes: SLC25A20

201. Carnitine O-Palmitoyltransferase (TMNDNCCPT1), EC 2.3.1.21
   L-Carnitine + Eicosa-5,8,11,14,17-All-Cis-Pentaenoyl Coenzyme A ⇌ CoA + 5Z,8Z,11Z,14Z,17Z-Eicosapentaenoylcarnitine  (cytoplasm)
   Genes: CPT1B or CPT1B or CPT1B or CPT1C or CPT1A or CPT1B

202. Transport into the Mitochondria (Carnitine) (TMNDNCCRNt)
   5Z,8Z,11Z,14Z,17Z-Eicosapentaenoylcarnitine [cytoplasm] ⇌ 5Z,8Z,11Z,14Z,17Z-Eicosapentaenoylcarnitine [mitochondrion]
   Genes: SLC25A20

203. Palmitoyl Coenzyme A:L-Carnitine O-Palmitoyltransferase (r0431), EC 2.3.1.21
   H+ + L-Carnitine + Malonyl Coenzyme A ⇌ CoA + Malonyl-Carnitin  (cytoplasm)
   Genes: CPT1A and CPT2
   Evidence: PMID 1735445, 1988962, 2355017, 6361812, 7892212

204. Production of Decanoylcarnitine (C100CPT1)
   L-Carnitine + Decanoyl Coenzyme A (N-C10:0 Coenzyme A) ⇌ CoA + Decanoyl Carnitine  (cytoplasm)
   Genes: CPT1A or CPT1B or CPT1C
   Evidence: PMID 18767270, 18075239

205. Transport of Decanoyl Carnitine into Extra Cellular Space (C10CRNe)
   Decanoyl Carnitine [cytoplasm] → Decanoyl Carnitine [extracellular]
   Note: elevated in MCAD

206. Production of Decenoylcarnitine (C101CPT1)
   L-Carnitine + Decenoyl Coenzyme A ⇌ CoA + Decenoyl Carnitine  (cytoplasm)
   Genes: CPT1A or CPT1B or CPT1C
   Evidence: PMID 7551818

207. Transport of Decenoyl Carnitine into Extra Cellular Space (C101CRNe)
   Decenoyl Carnitine [cytoplasm] → Decenoyl Carnitine [extracellular]
   Note: elevated in MCAD

208. Production of Decadienoylcarnitine (C102CPT1)
   L-Carnitine + Decadienoyl Coenzyme A ⇌ CoA + Decadienoyl Carnitine  (cytoplasm)
   Genes: CPT1A or CPT1B or CPT1C
   Evidence: PMID 19578400

209. Transport of Decadienoyl Carnitine into the Extra Cellular Space (DECDICRNe)
   Decadienoyl Carnitine [cytoplasm] → Decadienoyl Carnitine [extracellular]
   Evidence: PMID 21215187
   Note: blood levels measured for evaluating carnitine nutritional status and fatty acid and organic acid disorders

210. Production of Sebacoylcarnitine (C10DCc)
   L-Carnitine + Sebacoyl Coenzyme A ⇌ CoA + Sebacoyl Carnitine  (cytoplasm)
   Genes: CPT1A or CPT1B or CPT1C
   Evidence: PMID 20173117

211. Transport of Sebacoyl Carnitine into Cytosol (C10DCCACT)
   Sebacoyl Carnitine [peroxisome] ⇌ Sebacoyl Carnitine [cytoplasm]
   Genes: SLC25A20
   Note: acyl carnitines transported by CACT.

212. Transport of Sebacoyl Carnitine into Extra Cellular Space (C10DCe)
   Sebacoyl Carnitine [cytoplasm] → Sebacoyl Carnitine [extracellular]
   Evidence: PMID 6959231, 3119938
   Note: elevated levels in urine in case of dicarboxylic aciduria

213. Production of 3-Ohdecanoylcarnitinec (C10OHc)
   L-Carnitine + (S)-3-Hydroxydecanoyl Coenzyme A ⇌ CoA + 3-Hydroxydecanoylcarnitine  (cytoplasm)
   Genes: CPT1A or CPT1B or CPT1C

214. Transport of 3-Hydroxydecanoyl Carnitine into Extra Cellular Space (DECCRNe)
   3-Hydroxydecanoylcarnitine [cytoplasm] → 3-Hydroxydecanoylcarnitine [extracellular]
   Note: increased amounts in MCKAT and SCAD.

215. Production of Dodecanoylcarnitine (C120CPT1)
   L-Carnitine + Lauroyl Coenzyme A ⇌ CoA + Lauroyl Carnitine  (cytoplasm)
   Genes: CPT1A or CPT1B or CPT1C
   Evidence: PMID 12828998, 9498103, 3955080

216. Transport of Lauroyl Carnitine into Extra Cellular Space (DDECCRNe)
   Lauroyl Carnitine [cytoplasm] → Lauroyl Carnitine [extracellular]
   Evidence: PMID 12828998, 9498103

217. Production of Dodecenoylcarnitine (C121CPT1)
   L-Carnitine + Trans-Dodec-2-Enoyl Coenzyme A ⇌ CoA + Dodecenoyl Carnitine  (cytoplasm)
   Genes: CPT1A or CPT1B or CPT1C
   Evidence: PMID 18678604

218. Transport of Dodecenoyl Carnitine into Extra Cellular Space (DDECE1CRNe)
   Dodecenoyl Carnitine [cytoplasm] → Dodecenoyl Carnitine [extracellular]
   Note: abnormal in carnitine uptake defect.

219. Production of 3-Ohdodecanoylcarnitinec (C12OHc)
   L-Carnitine + (S)-3-Hydroxydodecanoyl Coenzyme A ⇌ CoA + 3-Hydroxydodecanoylcarnitine  (cytoplasm)
   Genes: CPT1A or CPT1B or CPT1C

220. Transport of 3-Hydroxydodecanoyl Carnitine into Extra Cellular Space (DDCRNe)
   3-Hydroxydodecanoylcarnitine [cytoplasm] → 3-Hydroxydodecanoylcarnitine [extracellular]
   Note: increased amounts of C12OH in mouse brain in LCHAD.

221. Production of Myristoylcarnitine (C140CPT1)
   L-Carnitine + Myristoyl Coenzyme A ⇌ CoA + Tetradecenoylcarnitine(5)  (cytoplasm)
   Genes: CPT1A or CPT1B or CPT1C
   Evidence: PMID 19137688, 15653102, 12403251

222. Transport into the Mitochondria (Carnitine) (TTDCRNt)
   Tetradecenoylcarnitine(5) [cytoplasm] ⇌ Tetradecenoylcarnitine(5) [mitochondrion]
   Genes: SLC25A20

223. Transport of Myristoyl Carnitine into Extra Cellular Space (TDCRNe)
   Tetradecenoylcarnitine(5) [cytoplasm] → Tetradecenoylcarnitine(5) [extracellular]
   Note: elevated in VLCAD

224. Carnitine O-Palmitoyltransferase (HMR_2611), EC 2.3.1.21
   2 H+ + L-Carnitine + 9E-Tetradecenoyl Coenzyme A ⇌ CoA + Tetradecenoylcarnitine(5)  (cytoplasm)
   Genes: CPT1A or CPT1C or CPT1B

225. Production of Tetradecenoylcarnitine (C141CPT1)
   L-Carnitine + Tetradecenoyl Coenzyme A ⇌ CoA + Tetradecenoyl Carnitine  (cytoplasm)
   Genes: CPT1A or CPT1B or CPT1C
   Evidence: PMID 19327992, 18670371, 15466478, 11433098

226. Transport of Tetradecenoyl Carnitine into Extra Cellular Space (TETDECE1CRNe)
   Tetradecenoyl Carnitine [cytoplasm] → Tetradecenoyl Carnitine [extracellular]
   Note: elevated in VLCAD

227. Production of 3-Hydroxytetradecenoyl Carnitine (C141OHc)
   L-Carnitine + 3-Hydroxy Tetradecenoyl-7 Coenzyme A ⇌ CoA + 3-Hydroxy Tetradecenoyl-7-Carnitine  (cytoplasm)
   Genes: CPT1A or CPT1B or CPT1C
   Evidence: PMID 21281499

228. Excretion of 3-Hydroxy Tetradecenoyl-7-Carnitine (C141OHe)
   3-Hydroxy Tetradecenoyl-7-Carnitine [cytoplasm] → 3-Hydroxy Tetradecenoyl-7-Carnitine [extracellular]
   Evidence: PMID 21281499

229. Production of Tetradecadienoylcarnitine (C142CPT1)
   L-Carnitine + Tetradecadienoyl Coenzyme A ⇌ CoA + Tetradecadienoyl Carnitine  (cytoplasm)
   Genes: CPT1A or CPT1B or CPT1C
   Evidence: PMID 11433098

230. Transport of Tetradecadienoyl Carnitine into Extra Cellular Space (TETDEC2CRNe)
   Tetradecadienoyl Carnitine [cytoplasm] → Tetradecadienoyl Carnitine [extracellular]
   Note: elevated in VLCAD

231. Production of 3-Hydroxytetradeca Dienoyl Carnitine (C142OHc)
   L-Carnitine + 3-Hydroxy Trans5,8Tetradecadienoyl Coenzyme A ⇌ CoA + 3-Hydroxy Trans5,8Tetradecadienoyl Carnitine  (cytoplasm)
   Genes: CPT1A or CPT1B or CPT1C
   Evidence: PMID 21281499

232. Excretion of 3-Hydroxy Trans5,8Tetradecadienoyl Carnitine (C142OHe)
   3-Hydroxy Trans5,8Tetradecadienoyl Carnitine [cytoplasm] → 3-Hydroxy Trans5,8Tetradecadienoyl Carnitine [extracellular]
   Evidence: PMID 21281499

233. Production of 3-Hydroxytetradecanoylcarnitine (C14OHc)
   L-Carnitine + (S)-3-Hydroxytetradecanoyl Coenzyme A ⇌ CoA + 3-Hydroxy-Tetradecanoyl Carnitine  (cytoplasm)
   Genes: CPT1A or CPT1B or CPT1C
   Note: molecular genetics and metabolism,Volume 85, Issue 2, June 2005, Pages 108-114

234. Transport of 3-Hydroxy-Tetradecanoyl Carnitine into Extra Cellular Space (HTDCRNe)
   3-Hydroxy-Tetradecanoyl Carnitine [cytoplasm] → 3-Hydroxy-Tetradecanoyl Carnitine [extracellular]
   Evidence: PMID 20583174
   Note: abnormal increased pattern in LCHAD.

235. Production of 3-Hydroxyhexadecenoylcarnitine (C161OHc)
   L-Carnitine + 3-Hydroxyhexadecenoyl Coenzyme A ⇌ CoA + 3-Hydroxyhexadecenoylcarnitine  (cytoplasm)
   Genes: CPT1A or CPT1B or CPT1C

236. Transport of 3-Hydroxyhexadecenoyl Carnitine into Extra Cellular Space (HEDCECRNe)
   3-Hydroxyhexadecenoylcarnitine [cytoplasm] → 3-Hydroxyhexadecenoylcarnitine [extracellular]

237. Production of 3-Hydroxy Hexadecadienoyl Carnitine (C162OHc)
   L-Carnitine + 3-Hydroxy Trans7,10-Hexadecadienoyl Coenzyme A ⇌ CoA + 3-Hydroxy Trans7,10-Hexadecadienoyl Carnitine  (cytoplasm)
   Genes: CPT1A or CPT1B or CPT1C
   Evidence: PMID 21281499

238. Excretion of 3-Hydroxy Trans7,10-Hexadecadienoyl Carnitine (C162OHe)
   3-Hydroxy Trans7,10-Hexadecadienoyl Carnitine [cytoplasm] → 3-Hydroxy Trans7,10-Hexadecadienoyl Carnitine [extracellular]
   Evidence: PMID 21281499

239. Production of Hexadecanedioylcarnitine (C16DCc)
   L-Carnitine + Hexadecanedioyl Coenzyme A ⇌ CoA + Hexadecanedioic Acid Mono-L-Carnitine Ester  (cytoplasm)
   Genes: CPT1A or CPT1B or CPT1C
   Evidence: PMID 20173117

240. Transport of Hexadecanedioic Acid Mono-L-Carnitine Ester into Extra Cellular Space (C16DCe)
   Hexadecanedioic Acid Mono-L-Carnitine Ester [cytoplasm] → Hexadecanedioic Acid Mono-L-Carnitine Ester [extracellular]
   Note: elevated in reyes syndrome

241. Production of 3-Hydroxyhexadecanoylcarnitinec (C16OHc)
   L-Carnitine + 3-Hydroxyhexadecanoyl Coenzyme A ⇌ CoA + 3-Hydroxyhexadecanoylcarnitine  (cytoplasm)
   Genes: CPT1A or CPT1B or CPT1C

242. Transport of 3-Hydroxyhexadecanoyl Carnitine into Extra Cellular Space (HEXDCRNe)
   3-Hydroxyhexadecanoylcarnitine [cytoplasm] → 3-Hydroxyhexadecanoylcarnitine [extracellular]
   Note: elevated C16OH in LCHAD and TFP deficiency

243. Production of 3-Hydroxyoctadecenoylcarnitinec (C181OHc)
   L-Carnitine + 3-Hydroxyoctadecenoyl Coenzyme A ⇌ CoA + 3-Hydroxy-Octadecenoyl Carnitine  (cytoplasm)
   Genes: CPT1A or CPT1B or CPT1C

244. Transport of 3-Hydroxy-Octadecenoyl Carnitine into Extra Cellular Space (OCTDECE1CRNe)
   3-Hydroxy-Octadecenoyl Carnitine [cytoplasm] → 3-Hydroxy-Octadecenoyl Carnitine [extracellular]
   Note: elevated in LCHAD and TFP deficiency.

245. Production of 3-Hydroxyoctadecadienoylcarnitine (C182OHc)
   L-Carnitine + 3-Hydroxyoctadecadienoyl Coenzyme A ⇌ CoA + 3-Hydroxyoctadecadienoylcarnitine  (cytoplasm)
   Genes: CPT1A or CPT1B or CPT1C

246. Transport of 3-Hydroxyoctadecadienoyl Carnitine into Extra Cellular Space (HOCTDEC2CRNe)
   3-Hydroxyoctadecadienoylcarnitine [cytoplasm] → 3-Hydroxyoctadecadienoylcarnitine [extracellular]
   Note: detected in FAO disorders

247. Production of 3-Hydroxyoctadecanoylcarnitine (C18OHc)
   L-Carnitine + (S)-3-Hydroxyoctadecanoyl Coenzyme A ⇌ CoA + 3-Hydroxyoctadecanoyl Carnitine  (cytoplasm)
   Genes: CPT1A or CPT1B or CPT1C
   Evidence: PMID 7977144

248. Transport of 3-Hydroxyoctadecanoyl Carnitine into Extra Cellular Space (HOCTDECCRNe)
   3-Hydroxyoctadecanoyl Carnitine [cytoplasm] → 3-Hydroxyoctadecanoyl Carnitine [extracellular]
   Note: elevated in LCHAD and TFP deficiency.

249. Production of Propionylcarnitine (C30CPT1)
   Propanoyl Coenzyme A + L-Carnitine ⇌ CoA + O-Propanoylcarnitine  (cytoplasm)
   Genes: CPT1A or CPT1B or CPT1C
   Evidence: PMID 20056909

250. Transport into the Mitochondria from Cytosol (Carnitine) (PCRNtm)
   O-Propanoylcarnitine [cytoplasm] ⇌ O-Propanoylcarnitine [mitochondrion]
   Genes: SLC25A20
   Evidence: PMID 7654220

251. Production of 3-Hydroxybytyryl Carnitinec (C4OHc)
   L-Carnitine + (R)-3-Hydroxybutanoyl Coenzyme A ⇌ CoA + 3-Hydroxy Butyryl Carnitine  (cytoplasm)
   Genes: CPT1A or CPT1B or CPT1C
   Evidence: PMID 17442642

252. Transport of 3-Hydroxy Butyryl Carnitine into Extra Cellular Space (BCRNe)
   3-Hydroxy Butyryl Carnitine [cytoplasm] → 3-Hydroxy Butyryl Carnitine [extracellular]
   Evidence: PMID 20157782, 11489939
   Note: mitochondrial aceto acetyl coA thiolase deficiency, high levels of 3-hydroxy butyryl carnitine in urine. In SCHAD high blood levels of 3-hydroxy butyryl carnitine.

253. Production of Isovalerylcarnitine (C50CPT1)
   L-Carnitine + Isovaleryl Coenzyme A ⇌ CoA + Isovaleryl Carnitine  (cytoplasm)
   Genes: CPT1A or CPT1B or CPT1C
   Evidence: PMID 20807522, 20591710

254. Transport of Isovaleryl Carnitine into the Extra Cellular Space (IVCRNe)
   Isovaleryl Carnitine [cytoplasm] → Isovaleryl Carnitine [extracellular]
   Note: elevated in beta kto thiolase deficiency, SCAD

255. Production of Tiglylcarnitine (C51CPT1)
   L-Carnitine + 2-Methylcrotonoyl Coenzyme A ⇌ CoA + Tiglyl Carnitine  (cytoplasm)
   Genes: CPT1A or CPT1B or CPT1C
   Evidence: PMID 8930414, 14518824

256. Transport of Tiglyl Carnitine into the Extra Cellular Fluid (TIGCRNe)
   Tiglyl Carnitine [cytoplasm] → Tiglyl Carnitine [extracellular]
   Evidence: PMID 20157782
   Note: beta keto thiolase deficiency, urine analysis shows high levels of tiglyl carnitine. Flushed out of the body and excreted in the urine.

257. Production of Hexanoylcarnitine (C60CPT1)
   L-Carnitine + Hexanoyl Coenzyme A (N-C6:0Coenzyme A) ⇌ CoA + Hexanoyl Carnitine  (cytoplasm)
   Genes: CPT1A or CPT1B or CPT1C
   Evidence: PMID 8214594, 8496747, 8491807

258. Transport of Hexanoyl Carnitine into the Extra Cellular Fluid (C6CRNe)
   Hexanoyl Carnitine [cytoplasm] → Hexanoyl Carnitine [extracellular]
   Note: elevated in MCAD

259. Production of Adipoylcarnitine (C6DCc)
   L-Carnitine + Adipoyl Coenzyme A ⇌ CoA + Adipoyl Carnitine  (cytoplasm)
   Genes: CPT1A or CPT1B or CPT1C

260. Transport of Adipoyl Carnitine into Cytosol (C6DCCACT)
   Adipoyl Carnitine [peroxisome] ⇌ Adipoyl Carnitine [cytoplasm]
   Genes: SLC25A20
   Note: acyl carnitines transported by CACT.

261. Transport of Adipoyl Carnitine into the Extra Cellular Fluid (C6DCe)
   Adipoyl Carnitine [cytoplasm] → Adipoyl Carnitine [extracellular]
   Note: elevated in HMG coA lyase deficiency

262. Production of Octanoylcarnitine (C80CPT1)
   L-Carnitine + Octanoyl Coenzyme A (N-C8:0 Coenzyme A) ⇌ CoA + Octanoyl Carnitine  (cytoplasm)
   Genes: CPT1A or CPT1B or CPT1C
   Evidence: PMID 21083904, 20413428

263. Transport of Octanoyl Carnitine into the Extra Cellular Space (C8CRNe)
   Octanoyl Carnitine [cytoplasm] → Octanoyl Carnitine [extracellular]
   Note: elevated in MCAD

264. Production of Ocetenoylcarnitine (C81CPT1)
   L-Carnitine + Octenoyl Coenzyme A ⇌ CoA + Octenoyl Carnitine  (cytoplasm)
   Genes: CPT1A or CPT1B or CPT1C

265. Transport of Octenoyl Carnitine into the Extra Cellular Space (C81CRNe)
   Octenoyl Carnitine [cytoplasm] → Octenoyl Carnitine [extracellular]

266. Production of Suberylcarnitine (C8DCc)
   L-Carnitine + Suberyl Coenzyme A ⇌ CoA + Suberyl Carnitine  (cytoplasm)
   Genes: CPT1A or CPT1B or CPT1C

267. Transport of Suberyl Carnitine into the Extra Cellular Space (C8DCe)
   Suberyl Carnitine [cytoplasm] → Suberyl Carnitine [extracellular]
   Evidence: PMID 6959231
   Note: elevated urinary levels in dicarboxylic aciduria

268. Transport of Suberyl Carnitine into Cytosol (SUBERCACT)
   Suberyl Carnitine [peroxisome] ⇌ Suberyl Carnitine [cytoplasm]
   Genes: SLC25A20
   Note: acyl carnitines transported by CACT.

269. Formation of Dodecanedioyl Carnitine (FAOXC12DCc)
   L-Carnitine + Dodecanedioyl Coenzyme A ⇌ CoA + Dodecanedioyl Carnitine  (cytoplasm)
   Genes: CPT1A or CPT1B or CPT1C
   Note: elevated in urine in C-12 dicarboxylic aciduria

270. Excretion of Dodecanedioyl Carnitine (C12DCe)
   Dodecanedioyl Carnitine [cytoplasm] → Dodecanedioyl Carnitine [extracellular]
   Note: elevated in urine in C-12 dicarboxylic aciduria

271. Transport of Dodecanedioyl Carnitine into Cytosol (FAOXC12DCTc)
   Dodecanedioyl Carnitine [peroxisome] ⇌ Dodecanedioyl Carnitine [cytoplasm]
   Genes: SLC25A20
   Note: acyl carnitines transported by CACT.

272. Malonylcoa->Malonylcarnitine (FAOXC3DC)
   L-Carnitine + Malonyl Coenzyme A ⇌ CoA + Malonyl Carnitine  (cytoplasm)
   Genes: CPT1A or CPT1B or CPT1C
   Evidence: PMID 12651823, 18192268
   Note: due to deficiency of malonyl coA decarboxylase enzyme,malonyl coA cannot be converted back

273. Transport of Malonyl Carnitine into Extra Cellular Space (C3DCe)
   Malonyl Carnitine [cytoplasm] → Malonyl Carnitine [extracellular]
   Note: elevated in malonyl coa carboxylase deficiency

274. Succ->C4Dcc (FAOXC4C4DCc)
   L-Carnitine + Succinyl Coenzyme A ⇌ CoA + Succinyl Carnitine  (cytoplasm)
   Genes: CPT1A or CPT1B or CPT1C
   Evidence: PMID 15060085

275. Transport of Succinyl Carnitine into Cytosol (C4DCCACT)
   Succinyl Carnitine [peroxisome] ⇌ Succinyl Carnitine [cytoplasm]
   Genes: SLC25A20
   Note: acyl carnitines transported by CACT.

276. Transport of Succinyl Carnitine into the Extra Cellular Space (C4DCe)
   Succinyl Carnitine [cytoplasm] → Succinyl Carnitine [extracellular]
   Note: biomarker in methyl malonyl coA mutase deficiency

277. Production of Glutaryl Carnitine (FAOXC5C5DCc)
   H+ + L-Carnitine + Glutaryl Coenzyme A ⇌ CoA + Glutaryl Carnitine  (cytoplasm)
   Genes: CPT1A or CPT1B or CPT1C
   Evidence: PMID 16602100
   Note: 1.2.4.2 is the E.C no.due to the absence of glutaryl coA dehydrogenase, glutaryl coA accumulates and combines with free carnitine forming glutaryl carnitine.C5DC then excreated in urine.

278. Transport of Glutaryl Carnitine into the Extra Cellular Fluid (C5DCe)
   Glutaryl Carnitine [cytoplasm] → Glutaryl Carnitine [extracellular]
   Note: elevated in GA-1

279. (3-Hydroxyisovalerylcoa->3-Hydroxyisovalerylcarnitine) (FAOXC5OHc)
   L-Carnitine + 3-Hydroxyisovaleryl Coenzyme A ⇌ CoA + 3-Hydroxy-Isovaleryl Carnitine  (cytoplasm)
   Genes: CPT1A or CPT1B or CPT1C
   Note: deficiency of 3-methylcrotonylcoa carboxylase.clinica chimica acta 240 (1995) 35-51

280. Transport of 3-Hydroxy-Isovaleryl Carnitine into Extra Cellular Space (HIVCRNe)
   3-Hydroxy-Isovaleryl Carnitine [cytoplasm] → 3-Hydroxy-Isovaleryl Carnitine [extracellular]
   Note: elevated in beta keto thiolase deficiency, multiple carboxylase deficiency, MHBD, 3-MCC, HMGcoa lyase deficiency and methyl-glutaconyl hydratase deficiency.

281. Transport of 11-Octadecenoyl Carnitine into the Mitochondrial Matrix (OCD11COACPT1)
   L-Carnitine + 11-Octadecenoyl Coenzyme A ⇌ CoA + 11-Octadecenoyl Carnitine  (cytoplasm)
   Genes: CPT1A or CPT1B or CPT1C

282. Transport of 11-Octadecenoyl Carnitine into the Mitochondrial Matrix (OCD11CRNCACT)
   11-Octadecenoyl Carnitine [cytoplasm] ⇌ 11-Octadecenoyl Carnitine [mitochondrion]
   Genes: SLC25A20

283. Transport of 11-Octadecenoyl Carnitine into the Mitochondrial Matrix (OCD11CRNCPT2)
   CoA + 11-Octadecenoyl Carnitine ⇌ L-Carnitine + 11-Octadecenoyl Coenzyme A  (mitochondrion)
   Genes: CPT2

284. Transport of Butyryl Carnitine in the Mitochondrial Matrix for Final Hydrolysis (C4CRNCPT2)
   CoA + Butyryl Carnitine ⇌ Butanoyl Coenzyme A + L-Carnitine  (mitochondrion)
   Genes: CPT2
   Note: CPT-2 reaction

285. Fatty Acid Beta Oxidation (C4->C2), Mitochondrial (FAOXC4C2m)
   H2O + NAD+ + CoA + FAD + Butanoyl Coenzyme A → H+ + NADH + 2 Acetyl Coenzyme A + FADH2  (mitochondrion)
   Genes: ACADS and ECHS1 and HADH and ACAA2
   Evidence: PMID 20195903, 20490924

286. Transport of Octadecenoyl Coenzyme A into Mitochondrial Matrix (OCTDECCPT2)
   CoA + Octadecenoyl Carnitine (Hypothetical, Position Of Double Bond Unknown) ⇌ L-Carnitine + Octadecenoyl Coenzyme A  (mitochondrion)
   Genes: CPT2

287. Fatty Acid Beta Oxidation (C18:1->C18:1Oh), Mitochondrial (FAOXC181C181OHm)
   H2O + FAD + Octadecenoyl Coenzyme A → FADH2 + 3-Hydroxyoctadecenoyl Coenzyme A  (mitochondrion)
   Genes: ACADVL and HADHA
   Evidence: PMID 9510849

288. Transport of 3-Hydroxyoctadecenoylcoa from Mitochondria into the Cytosol (HOCTDACBP)
   3-Hydroxyoctadecenoyl Coenzyme A [mitochondrion] ⇌ 3-Hydroxyoctadecenoyl Coenzyme A [cytoplasm]
   Genes: DBI
   Evidence: PMID 20511713, 11859412, 16908521, 8001684
   Note: acyl coA binding protein is localized in cytosol, nucelus, golgi, E.R., mitochondrial inter memebrane space. In mitochondria its released when the integrity of the organelle is compromised. It has wide role in lipid metabolism, also acts as a coA transporter between different cellular compartments. can transport accumulated acyl coAs from cutosol into mitochondria for beta oxidation or into cytosol for either transport into other compartemnts or for elliciting signalling cascades.

289. Beta Oxidation Fatty Acid (FAOXC1811602m), EC 4.2.1.74
   5 H2O + 5 NAD+ + 5 CoA + 4 FAD + 11-Octadecenoyl Coenzyme A → 5 H+ + 5 NADH + 5 Acetyl Coenzyme A + 4 FADH2 + Octanoyl Coenzyme A (N-C8:0 Coenzyme A)  (mitochondrion)
   Genes: ACADS or ACADM

290. Acyl-CoA Oxidase (r1448), EC 1.3.3.6
   Ubiquinone-10 + Octanoyl Coenzyme A (N-C8:0 Coenzyme A) → Ubiquinol-10 + (2E)-Octenoyl Coenzyme A  (mitochondrion)
   Genes: ACOX3 or ACOX1
   Evidence: PMID 17603022, 1774065, 3597357, 6240978, 7876265

291. Fatty Acid Beta Oxidation (C8->C6), Mitochondrial (FAOXC8C6m)
   H2O + NAD+ + CoA + FAD + Octanoyl Coenzyme A (N-C8:0 Coenzyme A) → H+ + NADH + Acetyl Coenzyme A + FADH2 + Hexanoyl Coenzyme A (N-C6:0Coenzyme A)  (mitochondrion)
   Genes: ACADM and ECHS1 and HADH and ACAA2
   Evidence: PMID 20195903, 20490924

292. Fatty Acid Beta Oxidation (C6->C4), Mitochondrial (FAOXC6C4m)
   H2O + NAD+ + CoA + FAD + Hexanoyl Coenzyme A (N-C6:0Coenzyme A) → H+ + NADH + Acetyl Coenzyme A + FADH2 + Butanoyl Coenzyme A  (mitochondrion)
   Genes: ACADM and ECHS1 and HADH and ACAA2
   Evidence: PMID 20195903, 20490924

293. Transport of Hexanoyl Coenzyme A (N-C6:0CoA) from Mitochondria into Cytosol (HEXCOAACBP)
   Hexanoyl Coenzyme A (N-C6:0Coenzyme A) [mitochondrion] → Hexanoyl Coenzyme A (N-C6:0Coenzyme A) [cytoplasm]
   Genes: DBI
   Evidence: PMID 20511713, 11859412, 16908521, 8001684
   Note: acyl coA binding protein is localized in cytosol, nucelus, golgi, E.R., mitochondrial inter memebrane space. In mitochondria its released when the integrity of the organelle is compromised. It has wide role in lipid metabolism, also acts as a coA transporter between different cellular compartments. can transport accumulated acyl coAs from cutosol into mitochondria for beta oxidation or into cytosol for either transport into other compartemnts or for elliciting signalling cascades.

294. Acylcoa Hydrolase, Cytosolic (HXCOAc), EC 3.1.2.2
   H2O + Hexanoyl Coenzyme A (N-C6:0Coenzyme A) ⇌ H+ + CoA + Hexanoate (N-C6:0)  (cytoplasm)

295. Formation of Hexanoic Acid (CAPROICc)
   H2O + Hexanoyl Coenzyme A (N-C6:0Coenzyme A) → H+ + CoA + Caproic Acid  (cytoplasm)
   Evidence: PMID 8371066
   Note: 5-OH-hexanoic acid, found in patients urine was considered to arise from the (w-1) oxidation of accumulating hexanoic acid, and a xenobiotic origin was also considered probable.

296. Formation of 5-Hydroxy-Hexanoate (5OHHEXAc)
   Oxygen + H+ + NADPH + Caproic Acid → H2O + NADP+ + 5-Hydroxyhexanoic Acid  (cytoplasm)
   Evidence: PMID 8371066
   Note: 5-OH-hexanoic acid, found in patients urine was considered to arise from the (w-1) oxidation of accumulating hexanoic acid, and a xenobiotic origin was also considered probable.

297. Acyl-Coenzyme A Hydrolase, Mitochondrial (HXCOAm)
   H2O + Hexanoyl Coenzyme A (N-C6:0Coenzyme A) → H+ + CoA + Hexanoate (N-C6:0)  (mitochondrion)

298. 2-Methyl-Branched-Chain-Enoyl Coenzyme A Reductase (HMR_3156), EC 1.3.8.5
   FAD + Hexanoyl Coenzyme A (N-C6:0Coenzyme A) → FADH2 + Trans-Hex-2-Enoyl Coenzyme A  (mitochondrion)
   Genes: ACADSB
   Evidence: PMID 13295225, 3597357

299. Fatty Acid Beta Oxidation (C6:1->C4:0), Mitochondrial (FAOXC61C4m)
   H2O + NAD+ + CoA + Trans-Hex-2-Enoyl Coenzyme A → H+ + NADH + Acetyl Coenzyme A + Butanoyl Coenzyme A  (mitochondrion)
   Genes: ECHS1 and HADH and ACAA2
   Evidence: PMID 20195903, 20490924

300. Medium-Chain Acyl Coenzyme A Dehydrogenase (HMR_3149), EC 1.3.8.7, 1.3.99.-
   FAD + Octanoyl Coenzyme A (N-C8:0 Coenzyme A) → FADH2 + (2E)-Octenoyl Coenzyme A  (mitochondrion)
   Genes: ACADM or ACAD9
   Evidence: PMID 13295225, 3597357

301. Fatty Acid Beta Oxidation (C18:1->C16:1), Mitochondrial (FAOXC181C161m)
   H2O + NAD+ + CoA + FAD + 11-Octadecenoyl Coenzyme A → H+ + NADH + Acetyl Coenzyme A + FADH2 + Palmitoleyl Coenzyme A  (mitochondrion)
   Genes: ACADVL and HADHA and HADHB
   Evidence: PMID 20195903, 20490924
   Note: mitochondrial beta oxidation

302. Beta Oxidation Fatty Acid (FAOXC16180m), EC 4.2.1.74
   4 H2O + 4 NAD+ + 4 CoA + 3 FAD + Palmitoleyl Coenzyme A → 4 H+ + 4 NADH + 4 Acetyl Coenzyme A + 3 FADH2 + Octanoyl Coenzyme A (N-C8:0 Coenzyme A)  (mitochondrion)
   Genes: ACADS or ACADM

303. RE2913M, EC 1.3.99.3
   FAD + Palmitoleyl Coenzyme A ⇌ FADH2 + Trans,Cis-Hexadeca-2,9-Dienoyl Coenzyme A  (mitochondrion)
   Genes: ACADM or ACADL or ACADSB or ACOX1
   Evidence: PMID 1047780, 11135616, 8973539

304. Enoyl Coenzyme A Hydratase (RE2919M), EC 4.2.1.17
   H2O + Trans,Cis-Hexadeca-2,9-Dienoyl Coenzyme A ⇌ (S)-3-Hydroxypalmitoleoyl Coenzyme A  (mitochondrion)
   Genes: ECHS1 or HADHA or EHHADH or HADHB
   Evidence: PMID 10407780, 7923814, 9568246, 9920399

305. 3-Hydroxyacyl Coenzyme A Dehydrogenase (RE2908M), EC 1.1.1.35
   NAD+ + (S)-3-Hydroxypalmitoleoyl Coenzyme A ⇌ H+ + NADH + 3-Oxopalmitoleoyl Coenzyme A  (mitochondrion)
   Genes: HADHA or HSD17B4 or EHHADH or HADH or HSD17B10 or HADHB
   Evidence: PMID 11427448, 7923814, 8319713, 9920399

306. Fatty Acid Beta Oxidation (C16:1->C14:1), Mitochondrial (FAOXC161C141m)
   H2O + NAD+ + CoA + FAD + Palmitoleyl Coenzyme A → H+ + NADH + Acetyl Coenzyme A + FADH2 + 7-Tetradecenoyl Coenzyme A  (mitochondrion)
   Genes: ACADVL and HADHA and HADHB
   Evidence: PMID 20195903, 20490924
   Note: mitochondrial beta oxidation

307. Fatty Acid Beta Oxidation (C14:1->C12:1), Mitochondrial (FAOXC141C121m)
   H2O + NAD+ + CoA + FAD + 7-Tetradecenoyl Coenzyme A → H+ + NADH + Acetyl Coenzyme A + FADH2 + 5-Dodecenoyl Coenzyme A  (mitochondrion)
   Genes: ACADVL and HADHA and HADHB
   Evidence: PMID 20195903, 20490924
   Note: mitochondrial beta oxidation

308. Fatty Acid Beta Oxidation (C12:1->C10:1), Mitochondrial (FAOXC121C101m)
   H2O + NAD+ + CoA + FAD + 5-Dodecenoyl Coenzyme A → H+ + NADH + Acetyl Coenzyme A + FADH2 + 3-Decenoyl Coenzyme A  (mitochondrion)
   Genes: ACADM and ECHS1 and HADH and ACAA2
   Evidence: PMID 20195903, 20490924
   Note: mitochondrial beta oxidation

309. Fatty Acid Beta Oxidation (C14:1->C14:1Oh), Mitochondrial (FAOXC141C141OHm)
   H2O + FAD + 7-Tetradecenoyl Coenzyme A → FADH2 + 3-Hydroxy Tetradecenoyl-7 Coenzyme A  (mitochondrion)
   Genes: ACADVL and HADHA
   Evidence: PMID 21281499

310. Transport of 3-Hydroxytetradecenoyl Coenzyme A from Mitochondria into Cytosol (C141ACBP)
   3-Hydroxy Tetradecenoyl-7 Coenzyme A [mitochondrion] ⇌ 3-Hydroxy Tetradecenoyl-7 Coenzyme A [cytoplasm]
   Genes: DBI
   Evidence: PMID 20511713, 11859412, 16908521, 8001684
   Note: acyl coA binding protein is localized in cytosol, nucelus, golgi, E.R., mitochondrial inter memebrane space. In mitochondria its released when the integrity of the organelle is compromised. It has wide role in lipid metabolism, also acts as a coA transporter between different cellular compartments. can transport accumulated acyl coAs from cutosol into mitochondria for beta oxidation or into cytosol for either transport into other compartemnts or for elliciting signalling cascades.

311. Production of 3-Hydroxyhexadecenoylcoa (FAOXC161C161OHm)
   H2O + FAD + Palmitoleyl Coenzyme A → FADH2 + 3-Hydroxyhexadecenoyl Coenzyme A  (mitochondrion)
   Genes: ACADVL and HADHA
   Evidence: PMID 9510849

312. Transport of 3-Hydroxyhexadecenoylcoa from Mitochondria into the Cytosol (HDECEACBP)
   3-Hydroxyhexadecenoyl Coenzyme A [mitochondrion] ⇌ 3-Hydroxyhexadecenoyl Coenzyme A [cytoplasm]
   Genes: DBI
   Evidence: PMID 20511713, 11859412, 16908521, 8001684
   Note: acyl coA binding protein is localized in cytosol, nucelus, golgi, E.R., mitochondrial inter memebrane space. In mitochondria its released when the integrity of the organelle is compromised. It has wide role in lipid metabolism, also acts as a coA transporter between different cellular compartments. can transport accumulated acyl coAs from cutosol into mitochondria for beta oxidation or into cytosol for either transport into other compartemnts or for elliciting signalling cascades.